One subsystem of Path2Models BMID000000141295, a genome-scale metabolic model of Clostridium phytofermentans (strain ATCC 700394 / DSM 18823 / ISDg): 6 reactions and 11 genes.
The model assigns no subsystems; reactions are grouped by the KEGG pathway of their KEGG reaction, so a group may be only a fragment of its pathway. Arrows are two-way because the pipeline did not curate directions.

1. ATP:D-glucose 6-phosphotransferase, EC 2.7.1.1, 2.7.1.2
   H(+) + beta-D-glucose 6-phosphate(2-) + ADP ⇌ ATP + D-glucopyranose  (intracellular)
   Genes: Cphy_0329

2. dTDP-6-deoxy-L-talose:NADP+ 4-oxidoreductase, EC 1.1.1.133, 1.1.1.134
   H(+) + dTDP-4-dehydro-6-deoxy-L-mannose(2-) + NADPH ⇌ NADP(+) + dTDP-6-deoxy-beta-L-mannose  (intracellular)
   Genes: Cphy_3679 or MetaCyc_GHCL_3749_MONOMER

3. dTDP-4-dehydro-6-deoxy-D-glucose 3,5-epimerase, EC 5.1.3.13
   dTDP-4-dehydro-6-deoxy-L-mannose(2-) ⇌ dTDP-4-dehydro-6-deoxy-alpha-D-glucose  (intracellular)
   Genes: Cphy_3678 or MetaCyc_GHCL_3748_MONOMER

4. dTDPglucose 4,6-hydro-lyase, EC 4.2.1.46
   H2O + dTDP-4-dehydro-6-deoxy-alpha-D-glucose ⇌ dTDP-alpha-D-glucose  (intracellular)
   Genes: Cphy_3680 or MetaCyc_GHCL_3362_MONOMER or MetaCyc_GHCL_3750_MONOMER

5. dTTP:alpha-D-glucose-1-phosphate thymidylyltransferase, EC 2.7.7.24, 2.7.7.33
   H(+) + diphosphate(3-) + dTDP-alpha-D-glucose ⇌ H(+) + dTTP(3-) + alpha-D-glucose 1-phosphate(2-)  (intracellular)
   Genes: Cphy_3681 or MetaCyc_GHCL_3751_MONOMER

6. alpha-D-Glucose 1-phosphate 1,6-phosphomutase, EC 5.4.2.2, 5.4.2.5
   beta-D-glucose 6-phosphate(2-) ⇌ alpha-D-glucose 1-phosphate(2-)  (intracellular)
   Genes: Cphy_2261

Subsystem: Streptomycin biosynthesis